GDP-mannose biosynthesis in Limosilactobacillus reuteri
Subsystem of I49 (AGStecher/OMM12-Resource), a genome-scale metabolic model of Limosilactobacillus reuteri. It holds 5 reactions and 2 genes.

1. D-glucose-6-phosphate aldose-ketose-isomerase, EC 5.3.1.9
   D-glucose-6-phosphate ⇌ D-fructose-6-phosphate  (cytosol)
   Genes: QQR15183_1

2. beta-D-Glucose 6-phosphate ketol-isomerase, EC 5.3.1.9
   beta-D-Glucose 6-phosphate ⇌ D-fructose-6-phosphate  (cytosol)
   Genes: QQR15183_1

3. D-Mannose 6-phosphate 1,6-phosphomutase, EC 5.4.2.8, 2.7.5.7
   D-mannose-6-phosphate ⇌ D-Mannose1-phosphate  (cytosol)
   Genes: QQR15227_1

4. alpha-D-Glucose 6-phosphate ketol-isomerase, EC 5.3.1.9
   D-glucose-6-phosphate ⇌ beta-D-Glucose 6-phosphate  (cytosol)
   Genes: QQR15183_1

5. alpha-D-Glucose 6-phosphate ketol-isomerase, EC 5.3.1.9
   6-O-phosphonato-alpha-D-glucopyranose ⇌ 6-O-phosphonato-beta-D-fructofuranose  (cytosol)
   Genes: QQR15183_1